SRR9274896.asm1 (Gibbons-Lab/2021_microbiome_course_data): Transport of unknown mechanism
Organism: an organism or community that the file does not name
6 reactions and 1 gene.
The model file names no subsystems; reactions are grouped by the subsystem or pathway that their identifiers have in BiGG, VMH, KEGG or MetaCyc, so a group may be only a fragment of its pathway.

1. Release of biotin across the basolatral membrane (BTNTe)
   Biotin [cytosol] <=> Biotin [extracellular space]

2. DH23t
   2,3-Dihydroxybenzoate [cytosol] + H+ [cytosol] => 2,3-dihydroxybenzoate [extracellular space]

3. HAMt
   Hydroxylamine [extracellular space] => Hydroxylamine [cytosol]

4. IBTOLt
   Isobutanol [cytosol] => Isobutanol [extracellular space]

5. Inorganic phosphate exchange, diffusion (PIt)
   Phosphate [cytosol] => Phosphate [extracellular space]
   Genes: k141_240_2

6. Transport of (R)-Pantothenate (PNTOte)
   (R)-Pantothenate [extracellular space] <=> (R)-Pantothenate [cytosol]